One subsystem of consensus_com (YunliEricHsieh/IMIC), a genome-scale metabolic model of an organism or community that the file does not name: 10026 reactions and 4836 genes (part 36 of 47).
The model file names no subsystems; reactions are grouped by the subsystem or pathway that their identifiers have in BiGG, VMH, KEGG or MetaCyc, so a group may be only a fragment of its pathway.

7305. MNXR100676_e10
   H+ [extracellular space] + MNXM353 [cytosol_10] => L-Homoserine [extracellular space] + MNXM1 [cytosol_10]
   Genes: HLX51_03055

7306. MNXR191962_e10
   H+ [extracellular space] + MNXM732487 [extracellular space] => MNXM1 [cytosol_10] + MNXM732487 [cytosol_10]
   Genes: HLX51_06680

7307. MNXR158974_e10
   Sodium [extracellular space] + MNXM89661 [extracellular space] => MNXM27 [cytosol_10] + MNXM89661 [cytosol_10]
   Genes: HLX51_08390 and HLX51_08400

7308. MNXR100788_e10
   MNXM89661 [extracellular space] => MNXM89661 [cytosol_10]
   Genes: HLX51_08390

7309. MNXR158999_e10
   H+ [extracellular space] + MNXM383 [cytosol_10] => Indole 3 acetate [extracellular space] + MNXM1 [cytosol_10]
   Genes: HLX51_03175 or HLX51_06980

7310. MNXR101091_e10
   H+ [extracellular space] + MNXM729132 [extracellular space] => MNXM1 [cytosol_10] + MNXM729132 [cytosol_10]
   Genes: HLX51_01085

7311. MNXR159575_e10
   H+ [extracellular space] + MNXM3509 [extracellular space] => MNXM1 [cytosol_10] + MNXM3509 [cytosol_10]

7312. MNXR143249_e10
   2 MNXM739668 [cytosol_10] => Two linked disacharide pentapeptide murein units (uncrosslinked, middle of chain) [extracellular space] + 2 MNXM1 [cytosol_10] + 2 MNXM1137672 [cytosol_10]
   Genes: HLX51_06380 or HLX51_10715 or HLX51_11595 or (HLX51_10740 and HLX51_11595) or (HLX51_06380 and HLX51_10740 and HLX51_11595)

7313. MNXR178677_e10
   H+ [extracellular space] + Sodium [extracellular space] => MNXM1 [cytosol_10] + MNXM27 [cytosol_10]
   Genes: HLX51_13270

7314. MNXR101950_e10
   Ammonium [extracellular space] => MNXM729302 [cytosol_10]
   Genes: none (spontaneous)

7315. MNXR101950_e10_r
   MNXM729302 [cytosol_10] => Ammonium [extracellular space]
   Genes: none (spontaneous)

7316. MNXR102626_e10
   H+ [extracellular space] + MNXM320 [extracellular space] => MNXM1 [cytosol_10] + MNXM320 [cytosol_10]

7317. MNXR102872_e10
   H+ [extracellular space] + Phosphate [extracellular space] => MNXM1 [cytosol_10] + MNXM9 [cytosol_10]
   Genes: HLX51_09720

7318. MNXR104393_e10
   H+ [extracellular space] + MNXM602 [extracellular space] => MNXM1 [cytosol_10] + MNXM602 [cytosol_10]
   Genes: HLX51_10660

7319. MNXR157160_e10
   2 4 6 Trinitrotoluene [extracellular space] => MNXM1094296 [cytosol_10]

7320. MNXR105192_e10
   H+ [extracellular space] + MNXM982 [extracellular space] => MNXM1 [cytosol_10] + MNXM982 [cytosol_10]
   Genes: HLX51_07420

7321. MNXR102849_c10
   2 Sodium [extracellular space] + Phosphate [extracellular space] => 2 MNXM27 [cytosol_10] + MNXM9 [cytosol_10]
   Genes: HLX51_08695

7322. MNXR142492_c10
   Ubiquinol-8-e0 [extracellular space] + 2 Cytochrome c3+-e0 [extracellular space] => Ubiquinone-8-e0 [extracellular space] + 2 Cytochrome c2+-e0 [extracellular space] + 2 MNXM1 [cytosol_10]
   Genes: HLX51_00305

7323. MNXR102090_c10
   O2 [extracellular space] => MNXM735438 [cytosol_10]

7324. MNXR98641_e10_r
   H2O [cytosol_10] => H2O [extracellular space]
   Genes: none (spontaneous)

7325. MNXR98640_c10_r
   Hydrogen peroxide [extracellular space] => MNXM732620 [cytosol_10]

7326. MNXR98640_c10
   MNXM732620 [cytosol_10] => Hydrogen peroxide [extracellular space]

7327. export_MNXM732620_10
   MNXM732620 [cytosol_10] => Hydrogen peroxide [extracellular space]

7328. export_MNXM962_10
   MNXM962 [cytosol_10] => MNXM962 [extracellular space]

7329. MNXR94676_e13
   1,2-Diacyl-sn-glycerol (ditetradecanoyl, n-C14:0) [extracellular space] => MNXM2902 [cytosol_13]

7330. MNXR94678_e13
   1,2-Diacyl-sn-glycerol (dihexadecanoyl, n-C16:0) [extracellular space] => MNXM3132 [cytosol_13]

7331. MNXR94680_e13
   1,2-Diacyl-sn-glycerol (dioctadecanoyl, n-C18:0) [extracellular space] => MNXM4217 [cytosol_13]

7332. MNXR94681_e13
   1,2-Diacyl-sn-glycerol (dioctadec-11-enoyl, n-C18:1) [extracellular space] => MNXM3775 [cytosol_13]

7333. MNXR153845_e13
   H+ [extracellular space] + MNXM936 [extracellular space] => MNXM1 [cytosol_13] + MNXM936 [cytosol_13]

7334. MNXR94751_e13
   2-Acyl-sn-glycero-3-phosphoethanolamine (n-C14:0) [extracellular space] => MNXM34809 [cytosol_13]

7335. MNXR94753_e13
   2-Acyl-sn-glycero-3-phosphoethanolamine (n-C16:0) [extracellular space] => MNXM34810 [cytosol_13]
   Genes: HLV40_RS09385

7336. MNXR94754_e13
   2-Acyl-sn-glycero-3-phosphoethanolamine (n-C16:1) [extracellular space] => MNXM3448 [cytosol_13]
   Genes: HLV40_RS09385

7337. MNXR94755_e13
   2-Acyl-sn-glycero-3-phosphoethanolamine (n-C18:0) [extracellular space] => MNXM34811 [cytosol_13]
   Genes: HLV40_RS09385

7338. MNXR94756_e13
   2-Acyl-sn-glycero-3-phosphoethanolamine (n-C18:1) [extracellular space] => MNXM3449 [cytosol_13]
   Genes: HLV40_RS09385

7339. MNXR94767_e13
   2-Acyl-sn-glycero-3-phosphoglycerol (n-C16:0) [extracellular space] => MNXM34740 [cytosol_13]
   Genes: HLV40_RS09385

7340. MNXR94768_e13
   2-Acyl-sn-glycero-3-phosphoglycerol (n-C16:1) [extracellular space] => MNXM3453 [cytosol_13]
   Genes: HLV40_RS09385

7341. MNXR94769_e13
   2-Acyl-sn-glycero-3-phosphoglycerol (n-C18:0) [extracellular space] => MNXM729358 [cytosol_13]
   Genes: HLV40_RS09385

7342. MNXR94770_e13
   2-Acyl-sn-glycero-3-phosphoglycerol (n-C18:1) [extracellular space] => MNXM3455 [cytosol_13]
   Genes: HLV40_RS09385

7343. MNXR124001_e13
   H+ [extracellular space] + MNXM164 [cytosol_13] => 4-Hydroxybenzoate [extracellular space] + MNXM1 [cytosol_13]
   Genes: HLV40_RS04860 and HLV40_RS04870

7344. MNXR154366_e13
   Sodium [extracellular space] + MNXM1092518 [extracellular space] => MNXM1092518 [cytosol_13] + MNXM27 [cytosol_13]
   Genes: HLV40_RS06425 and HLV40_RS06435 and HLV40_RS12135

7345. MNXR95381_e13
   MNXM1092518 [extracellular space] => MNXM1092518 [cytosol_13]
   Genes: HLV40_RS06425 and HLV40_RS06430 and HLV40_RS06435

7346. MNXR95416_e13
   MNXM418 [cytosol_13] => MNXM418 [extracellular space]
   Genes: HLV40_RS09785 or HLV40_RS10690 or HLV40_RS13935

7347. MNXR95446_e13
   H+ [extracellular space] + Adenine [extracellular space] => MNXM1 [cytosol_13] + MNXM168 [cytosol_13]
   Genes: HLV40_RS08675 or HLV40_RS12815 or HLV40_RS15450

7348. MNXR95545_e13
   H+ [extracellular space] + N-Acetyl-D-glucosamine(anhydrous)N-Acetylmuramyl-tripeptide [extracellular space] => MNXM1 [cytosol_13] + MNXM63489 [cytosol_13]
   Genes: HLV40_RS00790

7349. MNXR152903_e13
   H+ [extracellular space] + N-Acetyl-D-glucosamine(anhydrous)N-Acetylmuramyl-tetrapeptide [extracellular space] => MNXM1 [cytosol_13] + MNXM739017 [cytosol_13]
   Genes: HLV40_RS00790

7350. MNXR95555_e13
   H+ [extracellular space] + N-Acetyl-D-glucosamine(anhydrous)N-Acetylmuramic acid [extracellular space] => MNXM1 [cytosol_13] + MNXM3060 [cytosol_13]
   Genes: HLV40_RS00790

7351. MNXR124017_e13
   MNXM30887 [cytosol_13] => (2R,4S)-2-methyl-2,3,3,4-tetrahydroxytetrahydrofuran [extracellular space]
   Genes: HLV40_RS14530

7352. MNXR154691_e13
   MNXM152246 [extracellular space] => MNXM152246 [cytosol_13]

7353. MNXR154782_e13
   H+ [extracellular space] + MNXM739275 [cytosol_13] => Arsenite [extracellular space] + MNXM1 [cytosol_13]
   Genes: HLV40_RS03390

7354. MNXR155065_e13
   Hydrogen peroxide [extracellular space] + 2 MNXM5750 [cytosol_13] => 2 H2O [extracellular space] + 2 MNXM731967 [cytosol_13]

7355. MNXR96710_e13
   H+ [extracellular space] + Chorismate [extracellular space] => MNXM1 [cytosol_13] + MNXM337 [cytosol_13]

7356. MNXR155310_e13
   H+ [extracellular space] + MNXM8372 [cytosol_13] => Carboxymycobactin T (R=8 carbon, final carbon is carboxyl group) [extracellular space] + MNXM1 [cytosol_13]

7357. MNXR96810_e13
   CO2 [extracellular space] => MNXM13 [cytosol_13]
   Genes: none (spontaneous)

7358. MNXR155349_e13
   H+ [extracellular space] + MNXM728947 [extracellular space] => MNXM1 [cytosol_13] + MNXM728947 [cytosol_13]

7359. MNXR97209_e13
   H+ [extracellular space] + MNXM704 [extracellular space] => MNXM1 [cytosol_13] + MNXM704 [cytosol_13]
   Genes: HLV40_RS03470

7360. MNXR97210_e13
   H+ [extracellular space] + Dodecanoate (n-C12:0) [extracellular space] => MNXM1 [cytosol_13] + MNXM402 [cytosol_13]
   Genes: HLV40_RS12885

7361. MNXR142736_e13
   MNXM736134 [cytosol_13] => 5'-deoxyribose [extracellular space]

7362. MNXR142737_e13
   MNXM737603 [cytosol_13] => 5-Methylthio-5-deoxy-D-ribulose 1-phosphate [extracellular space]

7363. MNXR156025_e13
   H+ [extracellular space] + MNXM1094332 [extracellular space] => MNXM1 [cytosol_13] + MNXM1094332 [cytosol_13]

7364. MNXR153497_e13
   MNXM1105936 [cytosol_13] => MNXM1105936 [extracellular space]
   Genes: HLV40_RS15045

7365. MNXR151367_e13
   H+ [extracellular space] + MNXM883 [cytosol_13] => Enterochelin [extracellular space] + MNXM1 [cytosol_13]
   Genes: HLV40_RS16195

7366. MNXR99555_e13
   H+ [extracellular space] + MNXM90827 [cytosol_13] => MNXM90827 [extracellular space] + MNXM1 [cytosol_13]

7367. MNXR192336_e13
   MNXM1105927 [cytosol_13] => MNXM1105927 [extracellular space]
   Genes: HLV40_RS15045

7368. MNXR153609_e13
   H+ [extracellular space] + MNXM731183 [extracellular space] => MNXM1 [cytosol_13] + MNXM731183 [cytosol_13]

7369. MNXR190257_e13
   H+ [extracellular space] + D-Fructose [extracellular space] => MNXM1 [cytosol_13] + MNXM1105810 [cytosol_13]
   Genes: HLV40_RS11630

7370. MNXR99958_e13
   H+ [extracellular space] + MNXM636 [extracellular space] => MNXM1 [cytosol_13] + MNXM636 [cytosol_13]

7371. MNXR153730_e13
   H+ [extracellular space] + MNXM1734 [extracellular space] => MNXM1 [cytosol_13] + MNXM1734 [cytosol_13]

7372. MNXR178648_e13
   H+ [extracellular space] + MNXM112 [extracellular space] => MNXM1 [cytosol_13] + MNXM112 [cytosol_13]
   Genes: HLV40_RS01060

7373. MNXR157750_e13
   H+ [extracellular space] + MNXM1105027 [extracellular space] => MNXM1 [cytosol_13] + MNXM1105027 [cytosol_13]
   Genes: HLV40_RS01060

7374. MNXR188127_e13
   H+ [extracellular space] + D-Glucuronate [extracellular space] => MNXM1 [cytosol_13] + MNXM1105765 [cytosol_13]
   Genes: HLV40_RS11550 or (HLV40_RS14285 and HLV40_RS14295 and HLV40_RS14290)

7375. MNXR157905_e13
   Glycerophosphoglycerol [extracellular space] + H2O [cytosol_13] => MNXM1 [cytosol_13] + MNXM89612 [cytosol_13] + MNXM66 [cytosol_13]
   Genes: HLV40_RS01210 or HLV40_RS04760

7376. MNXR98641_e13
   H2O [extracellular space] => H2O [cytosol_13]
   Genes: none (spontaneous)

7377. MNXR100622_e13
   H+ [extracellular space] + Hexanoate (n-C6:0) [extracellular space] => MNXM1 [cytosol_13] + MNXM1653 [cytosol_13]
   Genes: HLV40_RS09805

7378. MNXR100676_e13
   H+ [extracellular space] + MNXM353 [cytosol_13] => L-Homoserine [extracellular space] + MNXM1 [cytosol_13]
   Genes: HLV40_RS02805 or HLV40_RS05455 or HLV40_RS04940

7379. MNXR191962_e13
   H+ [extracellular space] + MNXM732487 [extracellular space] => MNXM1 [cytosol_13] + MNXM732487 [cytosol_13]
   Genes: HLV40_RS12815

7380. MNXR158974_e13
   Sodium [extracellular space] + MNXM89661 [extracellular space] => MNXM27 [cytosol_13] + MNXM89661 [cytosol_13]
   Genes: HLV40_RS06425 and HLV40_RS06435 and HLV40_RS12135

7381. MNXR100788_e13
   MNXM89661 [extracellular space] => MNXM89661 [cytosol_13]
   Genes: HLV40_RS06425 and HLV40_RS06430 and HLV40_RS06435

7382. MNXR158999_e13
   H+ [extracellular space] + MNXM383 [cytosol_13] => Indole 3 acetate [extracellular space] + MNXM1 [cytosol_13]
   Genes: HLV40_RS08865 or HLV40_RS14330

7383. MNXR143249_e13
   2 MNXM739668 [cytosol_13] => Two linked disacharide pentapeptide murein units (uncrosslinked, middle of chain) [extracellular space] + 2 MNXM1 [cytosol_13] + 2 MNXM1137672 [cytosol_13]
   Genes: HLV40_RS11750 or (HLV40_RS00555 and HLV40_RS11750) or (HLV40_RS00555 and HLV40_RS02870 and HLV40_RS11750) or (HLV40_RS00555 and HLV40_RS05865 and HLV40_RS11750)

7384. MNXR101950_e13
   Ammonium [extracellular space] => MNXM729302 [cytosol_13]
   Genes: HLV40_RS08940

7385. MNXR101951_e13
   H+ [extracellular space] + MNXM729302 [cytosol_13] => Ammonium [extracellular space] + MNXM1 [cytosol_13]
   Genes: HLV40_RS07360

7386. MNXR101950_e13_r
   MNXM729302 [cytosol_13] => Ammonium [extracellular space]
   Genes: HLV40_RS08940

7387. MNXR101953_e13
   H+ [extracellular space] + Ammonium [extracellular space] => MNXM1 [cytosol_13] + MNXM729302 [cytosol_13]
   Genes: HLV40_RS08940

7388. MNXR101972_e13
   MNXM355 [extracellular space] => MNXM355 [cytosol_13]

7389. MNXR102872_e13
   H+ [extracellular space] + Phosphate [extracellular space] => MNXM1 [cytosol_13] + MNXM9 [cytosol_13]
   Genes: HLV40_RS06350

7390. MNXR102874_e13
   3 Sodium [extracellular space] + Phosphate [extracellular space] => MNXM9 [cytosol_13] + 3 MNXM27 [cytosol_13]
   Genes: HLV40_RS00340

7391. MNXR103388_e13
   P-methyltoluene [extracellular space] => MNXM3685 [cytosol_13]

7392. MNXR157160_e13
   2 4 6 Trinitrotoluene [extracellular space] => MNXM1094296 [cytosol_13]

7393. MNXR102090_c13
   O2 [extracellular space] => MNXM735438 [cytosol_13]

7394. MNXR98641_e13_r
   H2O [cytosol_13] => H2O [extracellular space]
   Genes: none (spontaneous)

7395. MNXR98640_c13_r
   Hydrogen peroxide [extracellular space] => MNXM732620 [cytosol_13]

7396. MNXR98640_c13
   MNXM732620 [cytosol_13] => Hydrogen peroxide [extracellular space]

7397. export_MNXM732620_13
   MNXM732620 [cytosol_13] => Hydrogen peroxide [extracellular space]

7398. export_MNXM146119_13
   MNXM146119 [cytosol_13] => MNXM146119 [extracellular space]

7399. export_MNXM562_13
   MNXM562 [cytosol_13] => MNXM562 [extracellular space]

7400. MNXR94676_e8
   1,2-Diacyl-sn-glycerol (ditetradecanoyl, n-C14:0) [extracellular space] => MNXM2902 [cytosol_8]

7401. MNXR94678_e8
   1,2-Diacyl-sn-glycerol (dihexadecanoyl, n-C16:0) [extracellular space] => MNXM3132 [cytosol_8]

7402. MNXR94680_e8
   1,2-Diacyl-sn-glycerol (dioctadecanoyl, n-C18:0) [extracellular space] => MNXM4217 [cytosol_8]

7403. MNXR94681_e8
   1,2-Diacyl-sn-glycerol (dioctadec-11-enoyl, n-C18:1) [extracellular space] => MNXM3775 [cytosol_8]

7404. MNXR94750_e8
   MNXM34808 [extracellular space] => MNXM34808 [cytosol_8]

7405. MNXR94751_e8
   2-Acyl-sn-glycero-3-phosphoethanolamine (n-C14:0) [extracellular space] => MNXM34809 [cytosol_8]

7406. MNXR94752_e8
   MNXM3447 [extracellular space] => MNXM3447 [cytosol_8]

7407. MNXR94753_e8
   2-Acyl-sn-glycero-3-phosphoethanolamine (n-C16:0) [extracellular space] => MNXM34810 [cytosol_8]

7408. MNXR94754_e8
   2-Acyl-sn-glycero-3-phosphoethanolamine (n-C16:1) [extracellular space] => MNXM3448 [cytosol_8]

7409. MNXR94755_e8
   2-Acyl-sn-glycero-3-phosphoethanolamine (n-C18:0) [extracellular space] => MNXM34811 [cytosol_8]

7410. MNXR94756_e8
   2-Acyl-sn-glycero-3-phosphoethanolamine (n-C18:1) [extracellular space] => MNXM3449 [cytosol_8]

7411. MNXR94764_e8
   MNXM3450 [extracellular space] => MNXM3450 [cytosol_8]

7412. MNXR94765_e8
   MNXM34739 [extracellular space] => MNXM34739 [cytosol_8]

7413. MNXR94766_e8
   MNXM3452 [extracellular space] => MNXM3452 [cytosol_8]

7414. MNXR94767_e8
   2-Acyl-sn-glycero-3-phosphoglycerol (n-C16:0) [extracellular space] => MNXM34740 [cytosol_8]

7415. MNXR94768_e8
   2-Acyl-sn-glycero-3-phosphoglycerol (n-C16:1) [extracellular space] => MNXM3453 [cytosol_8]

7416. MNXR94769_e8
   2-Acyl-sn-glycero-3-phosphoglycerol (n-C18:0) [extracellular space] => MNXM729358 [cytosol_8]

7417. MNXR94770_e8
   2-Acyl-sn-glycero-3-phosphoglycerol (n-C18:1) [extracellular space] => MNXM3455 [cytosol_8]

7418. MNXR154366_e8
   Sodium [extracellular space] + MNXM1092518 [extracellular space] => MNXM27 [cytosol_8] + MNXM1092518 [cytosol_8]
   Genes: HLX50_16180

7419. MNXR95381_e8
   MNXM1092518 [extracellular space] => MNXM1092518 [cytosol_8]
   Genes: HLX50_16180

7420. MNXR95416_e8
   MNXM418 [cytosol_8] => MNXM418 [extracellular space]
   Genes: HLX50_03290 or HLX50_13830

7421. MNXR95446_e8
   H+ [extracellular space] + Adenine [extracellular space] => MNXM1 [cytosol_8] + MNXM168 [cytosol_8]
   Genes: HLX50_03125 or HLX50_08470 or HLX50_18075

7422. MNXR95545_e8
   H+ [extracellular space] + N-Acetyl-D-glucosamine(anhydrous)N-Acetylmuramyl-tripeptide [extracellular space] => MNXM1 [cytosol_8] + MNXM63489 [cytosol_8]
   Genes: HLX50_20240

7423. MNXR152903_e8
   H+ [extracellular space] + N-Acetyl-D-glucosamine(anhydrous)N-Acetylmuramyl-tetrapeptide [extracellular space] => MNXM1 [cytosol_8] + MNXM739017 [cytosol_8]
   Genes: HLX50_20240

7424. MNXR95555_e8
   H+ [extracellular space] + N-Acetyl-D-glucosamine(anhydrous)N-Acetylmuramic acid [extracellular space] => MNXM1 [cytosol_8] + MNXM3060 [cytosol_8]
   Genes: HLX50_20240

7425. MNXR154691_e8
   MNXM152246 [extracellular space] => MNXM152246 [cytosol_8]

7426. MNXR96071_e8
   Sodium [extracellular space] + MNXM739275 [cytosol_8] => Arsenite [extracellular space] + MNXM27 [cytosol_8]
   Genes: HLX50_19195

7427. MNXR155193_e8
   H2O [cytosol_8] + 4 MNXM1104702 [cytosol_8] => Cellulose (n=4 repeating units) [extracellular space] + 4 MNXM1 [cytosol_8] + 4 MNXM1102128 [cytosol_8]

7428. MNXR96810_e8
   CO2 [extracellular space] => MNXM13 [cytosol_8]
   Genes: none (spontaneous)

7429. MNXR96810_e8_r
   MNXM13 [cytosol_8] => CO2 [extracellular space]
   Genes: none (spontaneous)

7430. export_MNXM13_8
   MNXM13 [cytosol_8] => CO2 [extracellular space]

7431. MNXR96962_e8
   H+ [extracellular space] + MNXM727224 [extracellular space] => MNXM1 [cytosol_8] + MNXM727224 [cytosol_8]
   Genes: HLX50_08185

7432. MNXR97034_e8
   MNXM223 [cytosol_8] + 2 MNXM11551 [cytosol_8] => 2 H+ [extracellular space] + MNXM509 [cytosol_8] + 2 MNXM5750 [cytosol_8]

7433. MNXR142736_e8
   MNXM736134 [cytosol_8] => 5'-deoxyribose [extracellular space]

7434. MNXR142737_e8
   MNXM737603 [cytosol_8] => 5-Methylthio-5-deoxy-D-ribulose 1-phosphate [extracellular space]

7435. MNXR99555_e8
   H+ [extracellular space] + MNXM90827 [cytosol_8] => MNXM90827 [extracellular space] + MNXM1 [cytosol_8]

7436. MNXR188127_e8
   H+ [extracellular space] + D-Glucuronate [extracellular space] => MNXM1 [cytosol_8] + MNXM1105765 [cytosol_8]
   Genes: HLX50_16230

7437. MNXR157905_e8
   Glycerophosphoglycerol [extracellular space] + H2O [cytosol_8] => MNXM1 [cytosol_8] + MNXM89612 [cytosol_8] + MNXM66 [cytosol_8]
   Genes: HLX50_13325

7438. MNXR98641_e8
   H2O [extracellular space] => H2O [cytosol_8]
   Genes: none (spontaneous)

7439. MNXR100622_e8
   H+ [extracellular space] + Hexanoate (n-C6:0) [extracellular space] => MNXM1 [cytosol_8] + MNXM1653 [cytosol_8]
   Genes: HLX50_23890

7440. MNXR100676_e8
   H+ [extracellular space] + MNXM353 [cytosol_8] => L-Homoserine [extracellular space] + MNXM1 [cytosol_8]
   Genes: HLX50_12550 or HLX50_21295

7441. MNXR191962_e8
   H+ [extracellular space] + MNXM732487 [extracellular space] => MNXM1 [cytosol_8] + MNXM732487 [cytosol_8]
   Genes: HLX50_18075

7442. MNXR158974_e8
   Sodium [extracellular space] + MNXM89661 [extracellular space] => MNXM27 [cytosol_8] + MNXM89661 [cytosol_8]
   Genes: HLX50_16180

7443. MNXR100788_e8
   MNXM89661 [extracellular space] => MNXM89661 [cytosol_8]
   Genes: HLX50_16180

7444. MNXR158999_e8
   H+ [extracellular space] + MNXM383 [cytosol_8] => Indole 3 acetate [extracellular space] + MNXM1 [cytosol_8]
   Genes: HLX50_02100 or HLX50_21960

7445. MNXR101091_e8
   H+ [extracellular space] + MNXM729132 [extracellular space] => MNXM1 [cytosol_8] + MNXM729132 [cytosol_8]
   Genes: HLX50_24845

7446. MNXR143249_e8
   2 MNXM739668 [cytosol_8] => Two linked disacharide pentapeptide murein units (uncrosslinked, middle of chain) [extracellular space] + 2 MNXM1 [cytosol_8] + 2 MNXM1137672 [cytosol_8]
   Genes: HLX50_02890 or (HLX50_02890 and HLX50_21110) or (HLX50_02890 and HLX50_22290) or (HLX50_02890 and HLX50_12290 and HLX50_22290) or (HLX50_02890 and HLX50_20600 and HLX50_22290)

7447. MNXR101804_e8
   Sodium [extracellular space] => MNXM27 [cytosol_8]
   Genes: HLX50_23970

7448. MNXR101950_e8
   Ammonium [extracellular space] => MNXM729302 [cytosol_8]
   Genes: HLX50_04530

7449. MNXR101953_e8
   H+ [extracellular space] + Ammonium [extracellular space] => MNXM1 [cytosol_8] + MNXM729302 [cytosol_8]
   Genes: HLX50_04530

7450. MNXR101972_e8
   MNXM355 [extracellular space] => MNXM355 [cytosol_8]

7451. MNXR102846_e8
   Pimelate [extracellular space] => MNXM2555 [cytosol_8]

7452. MNXR102872_e8
   H+ [extracellular space] + Phosphate [extracellular space] => MNXM1 [cytosol_8] + MNXM9 [cytosol_8]
   Genes: HLX50_06470 or HLX50_22805

7453. MNXR102874_e8
   3 Sodium [extracellular space] + Phosphate [extracellular space] => MNXM9 [cytosol_8] + 3 MNXM27 [cytosol_8]
   Genes: HLX50_07650

7454. MNXR103388_e8
   P-methyltoluene [extracellular space] => MNXM3685 [cytosol_8]

7455. MNXR104393_e8
   H+ [extracellular space] + MNXM602 [extracellular space] => MNXM1 [cytosol_8] + MNXM602 [cytosol_8]
   Genes: HLX50_03790

7456. MNXR157160_e8
   2 4 6 Trinitrotoluene [extracellular space] => MNXM1094296 [cytosol_8]

7457. MNXR102849_e8
   Sodium [extracellular space] + Phosphate [extracellular space] => MNXM9 [cytosol_8] + MNXM27 [cytosol_8]
   Genes: HLX50_03415 or HLX50_19365

7458. MNXR137050_c8
   H+ [extracellular space] + MNXM1105684 [cytosol_8] => D-Glucosamine [extracellular space] + MNXM1 [cytosol_8]
   Genes: HLX50_12750

7459. MNXR142492_c8
   Ubiquinol-8-e0 [extracellular space] + 2 Cytochrome c3+-e0 [extracellular space] => Ubiquinone-8-e0 [extracellular space] + 2 Cytochrome c2+-e0 [extracellular space] + 2 MNXM1 [cytosol_8]
   Genes: HLX50_22775 and HLX50_22770

7460. MNXR102090_c8
   O2 [extracellular space] => MNXM735438 [cytosol_8]

7461. MNXR98641_e8_r
   H2O [cytosol_8] => H2O [extracellular space]
   Genes: none (spontaneous)

7462. MNXR98640_c8_r
   Hydrogen peroxide [extracellular space] => MNXM732620 [cytosol_8]

7463. MNXR98640_c8
   MNXM732620 [cytosol_8] => Hydrogen peroxide [extracellular space]

7464. export_MNXM732620_8
   MNXM732620 [cytosol_8] => Hydrogen peroxide [extracellular space]

7465. export_MNXM291_8
   MNXM291 [cytosol_8] => Oxalate [extracellular space]

7466. export_MNXM39_8
   MNXM39 [cytosol_8] => Formate [extracellular space]

7467. MNXR94676_e9
   1,2-Diacyl-sn-glycerol (ditetradecanoyl, n-C14:0) [extracellular space] => MNXM2902 [cytosol_9]

7468. MNXR94678_e9
   1,2-Diacyl-sn-glycerol (dihexadecanoyl, n-C16:0) [extracellular space] => MNXM3132 [cytosol_9]

7469. MNXR94680_e9
   1,2-Diacyl-sn-glycerol (dioctadecanoyl, n-C18:0) [extracellular space] => MNXM4217 [cytosol_9]

7470. MNXR94681_e9
   1,2-Diacyl-sn-glycerol (dioctadec-11-enoyl, n-C18:1) [extracellular space] => MNXM3775 [cytosol_9]

7471. MNXR94743_e9
   MNXM5461 [extracellular space] => MNXM5461 [cytosol_9]

7472. MNXR94745_e9
   MNXM5490 [extracellular space] => MNXM5490 [cytosol_9]

7473. MNXR94747_e9
   MNXM5464 [extracellular space] => MNXM5464 [cytosol_9]

7474. MNXR94750_e9
   MNXM34808 [extracellular space] => MNXM34808 [cytosol_9]

7475. MNXR94751_e9
   2-Acyl-sn-glycero-3-phosphoethanolamine (n-C14:0) [extracellular space] => MNXM34809 [cytosol_9]

7476. MNXR94752_e9
   MNXM3447 [extracellular space] => MNXM3447 [cytosol_9]

7477. MNXR94753_e9
   2-Acyl-sn-glycero-3-phosphoethanolamine (n-C16:0) [extracellular space] => MNXM34810 [cytosol_9]

7478. MNXR94754_e9
   2-Acyl-sn-glycero-3-phosphoethanolamine (n-C16:1) [extracellular space] => MNXM3448 [cytosol_9]

7479. MNXR94755_e9
   2-Acyl-sn-glycero-3-phosphoethanolamine (n-C18:0) [extracellular space] => MNXM34811 [cytosol_9]

7480. MNXR94756_e9
   2-Acyl-sn-glycero-3-phosphoethanolamine (n-C18:1) [extracellular space] => MNXM3449 [cytosol_9]

7481. MNXR94764_e9
   MNXM3450 [extracellular space] => MNXM3450 [cytosol_9]

7482. MNXR94765_e9
   MNXM34739 [extracellular space] => MNXM34739 [cytosol_9]

7483. MNXR94766_e9
   MNXM3452 [extracellular space] => MNXM3452 [cytosol_9]

7484. MNXR94767_e9
   2-Acyl-sn-glycero-3-phosphoglycerol (n-C16:0) [extracellular space] => MNXM34740 [cytosol_9]

7485. MNXR94768_e9
   2-Acyl-sn-glycero-3-phosphoglycerol (n-C16:1) [extracellular space] => MNXM3453 [cytosol_9]

7486. MNXR94769_e9
   2-Acyl-sn-glycero-3-phosphoglycerol (n-C18:0) [extracellular space] => MNXM729358 [cytosol_9]

7487. MNXR94770_e9
   2-Acyl-sn-glycero-3-phosphoglycerol (n-C18:1) [extracellular space] => MNXM3455 [cytosol_9]

7488. MNXR124001_e9
   H+ [extracellular space] + MNXM164 [cytosol_9] => 4-Hydroxybenzoate [extracellular space] + MNXM1 [cytosol_9]
   Genes: HLX52_04300

7489. MNXR154039_e9
   Sodium [extracellular space] + MNXM1091974 [extracellular space] => MNXM27 [cytosol_9] + MNXM1091974 [cytosol_9]

7490. MNXR154179_e9
   H+ [extracellular space] + 4-aminobenzoate-glutamate [extracellular space] => MNXM1 [cytosol_9] + MNXM1092497 [cytosol_9]
   Genes: HLX52_09275

7491. MNXR95416_e9
   MNXM418 [cytosol_9] => MNXM418 [extracellular space]
   Genes: HLX52_04055 or HLX52_13305

7492. MNXR95446_e9
   H+ [extracellular space] + Adenine [extracellular space] => MNXM1 [cytosol_9] + MNXM168 [cytosol_9]
   Genes: HLX52_06225

7493. MNXR95545_e9
   H+ [extracellular space] + N-Acetyl-D-glucosamine(anhydrous)N-Acetylmuramyl-tripeptide [extracellular space] => MNXM1 [cytosol_9] + MNXM63489 [cytosol_9]
   Genes: HLX52_13810

7494. MNXR152903_e9
   H+ [extracellular space] + N-Acetyl-D-glucosamine(anhydrous)N-Acetylmuramyl-tetrapeptide [extracellular space] => MNXM1 [cytosol_9] + MNXM739017 [cytosol_9]
   Genes: HLX52_13810

7495. MNXR95555_e9
   H+ [extracellular space] + N-Acetyl-D-glucosamine(anhydrous)N-Acetylmuramic acid [extracellular space] => MNXM1 [cytosol_9] + MNXM3060 [cytosol_9]
   Genes: HLX52_13810

7496. MNXR154691_e9
   MNXM152246 [extracellular space] => MNXM152246 [cytosol_9]

7497. MNXR96071_e9
   Sodium [extracellular space] + MNXM739275 [cytosol_9] => Arsenite [extracellular space] + MNXM27 [cytosol_9]
   Genes: HLX52_10830

7498. MNXR155193_e9
   H2O [cytosol_9] + 4 MNXM1104702 [cytosol_9] => Cellulose (n=4 repeating units) [extracellular space] + 4 MNXM1 [cytosol_9] + 4 MNXM1102128 [cytosol_9]

7499. MNXR96810_e9
   CO2 [extracellular space] => MNXM13 [cytosol_9]
   Genes: none (spontaneous)

7500. MNXR96962_e9
   H+ [extracellular space] + MNXM727224 [extracellular space] => MNXM1 [cytosol_9] + MNXM727224 [cytosol_9]
   Genes: HLX52_12535

7501. MNXR97209_e9
   H+ [extracellular space] + MNXM704 [extracellular space] => MNXM1 [cytosol_9] + MNXM704 [cytosol_9]
   Genes: HLX52_08675

7502. MNXR142736_e9
   MNXM736134 [cytosol_9] => 5'-deoxyribose [extracellular space]

7503. MNXR97834_e9
   H+ [extracellular space] + MNXM732961 [extracellular space] => MNXM1 [cytosol_9] + MNXM732961 [cytosol_9]

7504. MNXR151367_e9
   H+ [extracellular space] + MNXM883 [cytosol_9] => Enterochelin [extracellular space] + MNXM1 [cytosol_9]

7505. MNXR99555_e9
   H+ [extracellular space] + MNXM90827 [cytosol_9] => MNXM90827 [extracellular space] + MNXM1 [cytosol_9]

7506. MNXR99656_e9
   H+ [extracellular space] + MNXM1742 [extracellular space] => MNXM1 [cytosol_9] + MNXM1742 [cytosol_9]
   Genes: HLX52_00350

7507. MNXR157905_e9
   Glycerophosphoglycerol [extracellular space] + H2O [cytosol_9] => MNXM1 [cytosol_9] + MNXM89612 [cytosol_9] + MNXM66 [cytosol_9]
   Genes: HLX52_12140

7508. MNXR98641_e9
   H2O [extracellular space] => H2O [cytosol_9]
   Genes: none (spontaneous)

7509. MNXR100676_e9
   H+ [extracellular space] + MNXM353 [cytosol_9] => L-Homoserine [extracellular space] + MNXM1 [cytosol_9]
   Genes: HLX52_08055

7510. MNXR191962_e9
   H+ [extracellular space] + MNXM732487 [extracellular space] => MNXM1 [cytosol_9] + MNXM732487 [cytosol_9]
   Genes: HLX52_06225

7511. MNXR158999_e9
   H+ [extracellular space] + MNXM383 [cytosol_9] => Indole 3 acetate [extracellular space] + MNXM1 [cytosol_9]

7512. MNXR101091_e9
   H+ [extracellular space] + MNXM729132 [extracellular space] => MNXM1 [cytosol_9] + MNXM729132 [cytosol_9]
   Genes: HLX52_02420

7513. MNXR159575_e9
   H+ [extracellular space] + MNXM3509 [extracellular space] => MNXM1 [cytosol_9] + MNXM3509 [cytosol_9]

7514. MNXR143249_e9
   2 MNXM739668 [cytosol_9] => Two linked disacharide pentapeptide murein units (uncrosslinked, middle of chain) [extracellular space] + 2 MNXM1 [cytosol_9] + 2 MNXM1137672 [cytosol_9]
   Genes: HLX52_01725 or HLX52_04945 or HLX52_10280 or HLX52_12920 or (HLX52_01725 and HLX52_10280) or (HLX52_01725 and HLX52_12920) or (HLX52_04945 and HLX52_10280)

7515. MNXR101950_e9
   Ammonium [extracellular space] => MNXM729302 [cytosol_9]
   Genes: HLX52_10655

7516. MNXR101951_e9
   H+ [extracellular space] + MNXM729302 [cytosol_9] => Ammonium [extracellular space] + MNXM1 [cytosol_9]
   Genes: HLX52_11545

7517. MNXR101950_e9_r
   MNXM729302 [cytosol_9] => Ammonium [extracellular space]
   Genes: HLX52_10655

7518. MNXR101953_e9
   H+ [extracellular space] + Ammonium [extracellular space] => MNXM1 [cytosol_9] + MNXM729302 [cytosol_9]
   Genes: HLX52_10655

7519. MNXR101972_e9
   MNXM355 [extracellular space] => MNXM355 [cytosol_9]
   Genes: HLX52_12400

7520. MNXR102846_e9
   Pimelate [extracellular space] => MNXM2555 [cytosol_9]

7521. MNXR102872_e9
   H+ [extracellular space] + Phosphate [extracellular space] => MNXM1 [cytosol_9] + MNXM9 [cytosol_9]
   Genes: HLX52_10475

7522. MNXR102874_e9
   3 Sodium [extracellular space] + Phosphate [extracellular space] => 3 MNXM27 [cytosol_9] + MNXM9 [cytosol_9]
   Genes: HLX52_01960

7523. MNXR103388_e9
   P-methyltoluene [extracellular space] => MNXM3685 [cytosol_9]

7524. MNXR104393_e9
   H+ [extracellular space] + MNXM602 [extracellular space] => MNXM1 [cytosol_9] + MNXM602 [cytosol_9]
   Genes: HLX52_13545

7525. MNXR157160_e9
   2 4 6 Trinitrotoluene [extracellular space] => MNXM1094296 [cytosol_9]

7526. MNXR102849_e9
   Sodium [extracellular space] + Phosphate [extracellular space] => MNXM27 [cytosol_9] + MNXM9 [cytosol_9]
   Genes: HLX52_10930

7527. MNXR142492_c9
   Ubiquinol-8-e0 [extracellular space] + 2 Cytochrome c3+-e0 [extracellular space] => Ubiquinone-8-e0 [extracellular space] + 2 Cytochrome c2+-e0 [extracellular space] + 2 MNXM1 [cytosol_9]
   Genes: HLX52_01815 and HLX52_01820 and HLX52_01825

7528. MNXR102090_c9
   O2 [extracellular space] => MNXM735438 [cytosol_9]

7529. MNXR100177_c9
   Ubiquinone-8-e0 [extracellular space] + H2O [cytosol_9] + MNXM1137670 [cytosol_9] => Ubiquinol-8-e0 [extracellular space] + MNXM1 [cytosol_9] + MNXM341 [cytosol_9]
   Genes: HLX52_06725

7530. MNXR98641_e9_r
   H2O [cytosol_9] => H2O [extracellular space]
   Genes: none (spontaneous)

7531. MNXR98640_c9_r
   Hydrogen peroxide [extracellular space] => MNXM732620 [cytosol_9]

7532. MNXR98640_c9
   MNXM732620 [cytosol_9] => Hydrogen peroxide [extracellular space]

7533. export_MNXM11432_9
   MNXM11432 [cytosol_9] => MNXM11432 [extracellular space]

7534. export_MNXM2705_9
   MNXM2705 [cytosol_9] => MNXM2705 [extracellular space]

7535. export_MNXM310_9
   MNXM310 [cytosol_9] => MNXM310 [extracellular space]

7536. export_MNXM371_9
   MNXM371 [cytosol_9] => MNXM371 [extracellular space]

7537. export_MNXM39_9
   MNXM39 [cytosol_9] => Formate [extracellular space]

7538. export_MNXM8718_9
   MNXM8718 [cytosol_9] => MNXM8718 [extracellular space]

7539. MNXR94675_e11
   MNXM4939 [extracellular space] => MNXM4939 [cytosol_11]

7540. MNXR94676_e11
   1,2-Diacyl-sn-glycerol (ditetradecanoyl, n-C14:0) [extracellular space] => MNXM2902 [cytosol_11]

7541. MNXR94677_e11
   MNXM4940 [extracellular space] => MNXM4940 [cytosol_11]

7542. MNXR94678_e11
   1,2-Diacyl-sn-glycerol (dihexadecanoyl, n-C16:0) [extracellular space] => MNXM3132 [cytosol_11]

7543. MNXR94679_e11
   MNXM3774 [extracellular space] => MNXM3774 [cytosol_11]

7544. MNXR94680_e11
   1,2-Diacyl-sn-glycerol (dioctadecanoyl, n-C18:0) [extracellular space] => MNXM4217 [cytosol_11]

7545. MNXR94681_e11
   1,2-Diacyl-sn-glycerol (dioctadec-11-enoyl, n-C18:1) [extracellular space] => MNXM3775 [cytosol_11]

7546. MNXR153845_e11
   H+ [extracellular space] + MNXM936 [extracellular space] => MNXM1 [cytosol_11] + MNXM936 [cytosol_11]

7547. MNXR94750_e11
   MNXM34808 [extracellular space] => MNXM34808 [cytosol_11]

7548. MNXR94752_e11
   MNXM3447 [extracellular space] => MNXM3447 [cytosol_11]

7549. MNXR94754_e11
   2-Acyl-sn-glycero-3-phosphoethanolamine (n-C16:1) [extracellular space] => MNXM3448 [cytosol_11]

7550. MNXR94764_e11
   MNXM3450 [extracellular space] => MNXM3450 [cytosol_11]

7551. MNXR94765_e11
   MNXM34739 [extracellular space] => MNXM34739 [cytosol_11]

7552. MNXR94766_e11
   MNXM3452 [extracellular space] => MNXM3452 [cytosol_11]

7553. MNXR94767_e11
   2-Acyl-sn-glycero-3-phosphoglycerol (n-C16:0) [extracellular space] => MNXM34740 [cytosol_11]

7554. MNXR94768_e11
   2-Acyl-sn-glycero-3-phosphoglycerol (n-C16:1) [extracellular space] => MNXM3453 [cytosol_11]

7555. MNXR94769_e11
   2-Acyl-sn-glycero-3-phosphoglycerol (n-C18:0) [extracellular space] => MNXM729358 [cytosol_11]

7556. MNXR94770_e11
   2-Acyl-sn-glycero-3-phosphoglycerol (n-C18:1) [extracellular space] => MNXM3455 [cytosol_11]

7557. MNXR154179_e11
   H+ [extracellular space] + 4-aminobenzoate-glutamate [extracellular space] => MNXM1 [cytosol_11] + MNXM1092497 [cytosol_11]
   Genes: HRD57_01080 or HRD57_10615

7558. MNXR190113_e11
   H+ [extracellular space] + MNXM1106047 [extracellular space] => MNXM1 [cytosol_11] + MNXM1106047 [cytosol_11]
   Genes: HRD57_08485

7559. MNXR95496_e11
   Acetamide [extracellular space] => MNXM4428 [cytosol_11]

7560. MNXR152903_e11
   H+ [extracellular space] + N-Acetyl-D-glucosamine(anhydrous)N-Acetylmuramyl-tetrapeptide [extracellular space] => MNXM1 [cytosol_11] + MNXM739017 [cytosol_11]

7561. MNXR96071_e11
   Sodium [extracellular space] + MNXM739275 [cytosol_11] => Arsenite [extracellular space] + MNXM27 [cytosol_11]
   Genes: HRD57_12455

7562. MNXR96810_e11
   CO2 [extracellular space] => MNXM13 [cytosol_11]
   Genes: none (spontaneous)

7563. MNXR97209_e11
   H+ [extracellular space] + MNXM704 [extracellular space] => MNXM1 [cytosol_11] + MNXM704 [cytosol_11]

7564. MNXR97210_e11
   H+ [extracellular space] + Dodecanoate (n-C12:0) [extracellular space] => MNXM1 [cytosol_11] + MNXM402 [cytosol_11]

7565. MNXR153320_e11
   H+ [extracellular space] + MNXM737241 [extracellular space] => MNXM1 [cytosol_11] + MNXM737241 [cytosol_11]

7566. MNXR155818_e11
   MNXM1108056 [cytosol_11] => MNXM1108056 [extracellular space]

7567. MNXR142736_e11
   MNXM736134 [cytosol_11] => 5'-deoxyribose [extracellular space]

7568. MNXR153730_e11
   H+ [extracellular space] + MNXM1734 [extracellular space] => MNXM1 [cytosol_11] + MNXM1734 [cytosol_11]
   Genes: HRD57_09270

7569. MNXR178648_e11
   H+ [extracellular space] + MNXM112 [extracellular space] => MNXM1 [cytosol_11] + MNXM112 [cytosol_11]
   Genes: HRD57_08485

7570. MNXR157750_e11
   H+ [extracellular space] + MNXM1105027 [extracellular space] => MNXM1 [cytosol_11] + MNXM1105027 [cytosol_11]
   Genes: HRD57_08485

7571. MNXR188127_e11
   H+ [extracellular space] + D-Glucuronate [extracellular space] => MNXM1 [cytosol_11] + MNXM1105765 [cytosol_11]
   Genes: HRD57_09225

7572. MNXR98641_e11
   H2O [extracellular space] => H2O [cytosol_11]
   Genes: none (spontaneous)

7573. MNXR191962_e11
   H+ [extracellular space] + MNXM732487 [extracellular space] => MNXM1 [cytosol_11] + MNXM732487 [cytosol_11]
   Genes: HRD57_03195

7574. MNXR101091_e11
   H+ [extracellular space] + MNXM729132 [extracellular space] => MNXM1 [cytosol_11] + MNXM729132 [cytosol_11]
   Genes: HRD57_02630 or HRD57_08185

7575. MNXR143249_e11
   2 MNXM739668 [cytosol_11] => Two linked disacharide pentapeptide murein units (uncrosslinked, middle of chain) [extracellular space] + 2 MNXM1 [cytosol_11] + 2 MNXM1137672 [cytosol_11]
   Genes: HRD57_11520

7576. MNXR101950_e11
   Ammonium [extracellular space] => MNXM729302 [cytosol_11]
   Genes: none (spontaneous)

7577. MNXR101950_e11_r
   MNXM729302 [cytosol_11] => Ammonium [extracellular space]
   Genes: none (spontaneous)

7578. MNXR101972_e11
   MNXM355 [extracellular space] => MNXM355 [cytosol_11]
   Genes: HRD57_09315

7579. MNXR102872_e11
   H+ [extracellular space] + Phosphate [extracellular space] => MNXM1 [cytosol_11] + MNXM9 [cytosol_11]
   Genes: HRD57_06035

7580. MNXR104780_e11
   Tetrathionate [extracellular space] + MNXM558 [cytosol_11] => 2 H+ [extracellular space] + 2 Thiosulfate [extracellular space] + MNXM2178 [cytosol_11]

7581. MNXR146674_e11
   Undecaprenyl phosphate [extracellular space] => MNXM733031 [cytosol_11]

7582. MNXR102849_e11
   Sodium [extracellular space] + Phosphate [extracellular space] => MNXM9 [cytosol_11] + MNXM27 [cytosol_11]
   Genes: HRD57_07615 or HRD57_05590

7583. MNXR137050_c11
   H+ [extracellular space] + MNXM1105684 [cytosol_11] => D-Glucosamine [extracellular space] + MNXM1 [cytosol_11]
   Genes: HRD57_10035

7584. MNXR102874_c11
   3 Sodium [extracellular space] + Phosphate [extracellular space] => MNXM9 [cytosol_11] + 3 MNXM27 [cytosol_11]
   Genes: HLV32_RS02860

7585. MNXR102090_c11
   O2 [extracellular space] => MNXM735438 [cytosol_11]

7586. MNXR97980_c11
   MNXM1108092 [cytosol_11] => Ethanol [extracellular space]

7587. Ethanol reversible transport via diffusion (periplasm)
   Ethanol [extracellular space] => Ethanol [cytosol_14]
   Genes: none (spontaneous)

7588. Ethanol reversible transport via diffusion (periplasm)
   Ethanol [cytosol_14] => Ethanol [extracellular space]
   Genes: none (spontaneous)

7589. MNXR97980_e3
   Ethanol [extracellular space] => MNXM1108092 [cytosol_3]
   Genes: HLX45_05240 or HLX45_11775 or HLX45_13720

7590. MNXR97980_e3_r
   MNXM1108092 [cytosol_3] => Ethanol [extracellular space]
   Genes: HLX45_03035 or HLX45_07015 or HLX45_13915

7591. MNXR97980_c7_r
   Ethanol [extracellular space] => MNXM1108092 [cytosol_7]

7592. MNXR97980_c7
   MNXM1108092 [cytosol_7] => Ethanol [extracellular space]

7593. MNXR97980_e4
   Ethanol [extracellular space] => MNXM1108092 [cytosol_4]
   Genes: none (spontaneous)

7594. MNXR97980_e4_r
   MNXM1108092 [cytosol_4] => Ethanol [extracellular space]
   Genes: none (spontaneous)

7595. MNXR97980_e6
   Ethanol [extracellular space] => MNXM1108092 [cytosol_6]
   Genes: none (spontaneous)

7596. MNXR97980_e6_r
   MNXM1108092 [cytosol_6] => Ethanol [extracellular space]
   Genes: none (spontaneous)

7597. MNXR97980_e2
   Ethanol [extracellular space] => MNXM1108092 [cytosol_2]
   Genes: none (spontaneous)

Subsystem: Transport